Path2Models BMID000000141321: Isoquinoline alkaloid biosynthesis
Organism: Rhodospirillum rubrum (strain ATCC 11170 / NCIB 8255)
2 reactions and 3 genes.
The model assigns no subsystems; reactions are grouped by the KEGG pathway of their KEGG reaction, so a group may be only a fragment of its pathway. Arrows are two-way because the pipeline did not curate directions.

1. L-tyrosine:2-oxoglutarate aminotransferase, EC 2.6.1.1, 2.6.1.5, 2.6.1.57, 2.6.1.9
   2-oxoglutarate + L-tyrosine zwitterion <-> 3-(4-hydroxyphenyl)pyruvate + L-glutamate  (intracellular)
   Genes: Rru_A1135 or Rru_A3264 or MetaCyc_GCN1_1158_MONOMER
   KEGG R00734

2. L-Tyrosine:oxygen oxidoreductase (deaminating), EC 1.4.3.2
   H(+) + H2O + dioxygen + L-tyrosine zwitterion <-> H(+) + NH4(+) + 3-(4-hydroxyphenyl)pyruvate + hydrogen peroxide  (intracellular)
   Genes: Rru_A1135 or Rru_A3264
   KEGG R00729